Vibrio_cholerae_O395_SEED_model (yw595/SEED): Heme and Siroheme Biosynthesis
Organism: Vibrio cholerae O395
13 reactions and 11 genes.

1. S-Adenosyl-L-methionine:uroporphyrin-III C-methyltransferase (rxn02056), EC 4.99.1.4
   2 H+ + Siroheme <-> Sirohydrochlorin + Fe2+  (cytosol)
   Genes: peg.1710

2. S-Adenosyl-L-methionine:uroporphyrin-III C-methyltransferase (rxn02774), EC 1.3.1.76
   NAD + Precorrin 2 <-> NADH + H+ + Sirohydrochlorin  (cytosol)
   Genes: (peg.1710) or (peg.2722)

3. Protoporphyrin ferro-lyase (rxn00224), EC 4.99.1.1
   Protoporphyrin + Fe2+ <-> Heme + 2 H+  (cytosol)
   Genes: peg.1292

4. L-glutamate-semialdehyde: NADP+ (rxn06591), EC 1.2.1.70
   NADPH + H+ + L-Glutamyl-tRNA-Glu <-> NADP + L-Glutamate1-semialdehyde + tRNA-Glu  (cytosol)
   Genes: peg.2392

5. (S)-4-Amino-5-oxopentanoate 4,5-aminomutase (rxn01629), EC 5.4.3.8
   5-Aminolevulinate <-> L-Glutamate1-semialdehyde  (cytosol)
   Genes: peg.999

6. 5-Aminolevulinate hydro-lyase(adding 5-aminolevulinate and (rxn00029), EC 4.2.1.24
   2 5-Aminolevulinate -> 2 H2O + H+ + Porphobilinogen  (cytosol)
   Genes: peg.2958

7. Porphobilinogen ammonia-lyase (polymerizing) (rxn00060), EC 4.3.1.8
   H2O + 4 Porphobilinogen -> 4 NH3 + Hydroxymethylbilane  (cytosol)
   Genes: peg.2947

8. Hydroxymethylbilane hydro-lyase(cyclizing) (rxn02264), EC 4.2.1.75
   Hydroxymethylbilane <-> H2O + UroporphyrinogenIII  (cytosol)
   Genes: peg.2948

9. Uroporphyrinogen-III carboxy-lyase (rxn02288), EC 4.1.1.37
   4 H+ + UroporphyrinogenIII <-> 4 CO2 + CoproporphyrinogenIII  (cytosol)
   Genes: peg.3212

10. Coproporphyrinogen:oxygen oxidoreductase(decarboxylating) (rxn02303), EC 1.3.3.3
   O2 + 2 H+ + CoproporphyrinogenIII <-> 2 H2O + 2 CO2 + ProtoporphyrinogenIX  (cytosol)
   Genes: peg.2998

11. coproporphyrinogen-III:S-adenosyl-L-methionine (rxn04704), EC 1.3.99.22
   2 S-Adenosyl-L-methionine + CoproporphyrinogenIII <-> 2 CO2 + 2 L-Methionine + ProtoporphyrinogenIX + 2 5'-Deoxyadenosine  (cytosol)
   Genes: peg.2951

12. S-Adenosyl-L-methionine:uroporphyrin-III C-methyltransferase (rxn02287), EC 2.1.1.107
   2 S-Adenosyl-L-methionine + UroporphyrinogenIII <-> 2 S-Adenosyl-homocysteine + 2 H+ + Precorrin 2  (cytosol)
   Genes: peg.2722

13. Uroporphyrinogen I carboxy-lyase (rxn03384), EC 4.1.1.37
   4 H+ + UroporphyrinogenI <-> 4 CO2 + CoproporphyrinogenI  (cytosol)
   Genes: peg.3212

Genes: peg.1710, peg.3212, peg.2947, peg.2392, peg.1292, peg.2958, peg.2948, peg.2998, peg.2722, peg.2951, peg.999